Riboflavin metabolism in Limosilactobacillus fermentum FTDC8312
Subsystem of Lactobacillus fermentum FTDC8312 (Tjmoutinho/Lactobacillus), a genome-scale metabolic model of Limosilactobacillus fermentum FTDC8312. It holds 8 reactions and 7 genes.
The model file names no subsystems; reactions are grouped by the subsystem or pathway that their identifiers have in BiGG, VMH, KEGG or MetaCyc, so a group may be only a fragment of its pathway.

1. D-ribulose 5-phosphate formate-lyase (L-3,4-dihydroxybutan-2-one 4-phosphate-forming), EC 4.1.99.12
   D-Ribulose5-phosphate → Formate + H+ + 3-4-dihydroxy-2-butanone4-phosphate  (cytosol)
   Genes: (1339267_._4_._peg_._1222 or 1339267_._4_._peg_._1793) and 1339267_._4_._peg_._1222

2. 5-amino-6-(D-ribitylamino)uracil butanedionetransferase, EC 2.5.1.78
   4--1-D-Ribitylamino-5-aminouracil + 3-4-dihydroxy-2-butanone4-phosphate ⇌ 2 H2O + Phosphate + H+ + 6-7-Dimethyl-8--1-D-ribityllumazine  (cytosol)
   Genes: 1339267_._4_._peg_._1221

3. 6,7-Dimethyl-8-(1-D-ribityl)lumazine:6,7-dimethyl-8-(1-D-ribityl)lumazine 2,3-butanediyltransferase, EC 2.5.1.9
   H+ + 2 6-7-Dimethyl-8--1-D-ribityllumazine → Riboflavin + 4--1-D-Ribitylamino-5-aminouracil  (cytosol)
   Genes: 1339267_._4_._peg_._1223

4. ATP:riboflavin 5'-phosphotransferase, EC 2.7.1.26
   ATP + Riboflavin ⇌ ADP + FMN + H+  (cytosol)
   Genes: 1339267_._4_._peg_._919 and 1339267_._4_._peg_._919

5. ATP:FMN adenylyltransferase, EC 2.7.7.2
   ATP + FMN → PPi + FAD  (cytosol)
   Genes: 1339267_._4_._peg_._919 and 1339267_._4_._peg_._919

6. GTP 7,8-8,9-dihydrolase (diphosphate-forming), EC 3.5.4.25
   3 H2O + GTP → PPi + Formate + 3 H+ + 2,5-Diamino-6-(5'-phosphoribosylamino)-4-pyrimidineone  (cytosol)
   Genes: 1339267_._4_._peg_._1222

7. 2,5-Diamino-6-hydroxy-4-(5-phosphoribosylamino)-pyrimidine 2-aminohydrolase, EC 3.5.4.26
   H2O + H+ + 2,5-Diamino-6-(5'-phosphoribosylamino)-4-pyrimidineone → NH3 + 5-Amino-6--5-phosphoribosylaminouracil  (cytosol)
   Genes: (1339267_._4_._peg_._1224 and 1339267_._4_._peg_._1224) or 1339267_._4_._peg_._1588

8. 5-amino-6-(5-phosphoribitylamino)uracil:NADP+ 1'-oxidoreductase, EC 1.1.1.193
   NADP + 5-Amino-6--5-phosphoribitylaminouracil ⇌ NADPH + H+ + 5-Amino-6--5-phosphoribosylaminouracil  (cytosol)
   Genes: 1339267_._4_._peg_._1224 or 1339267_._4_._peg_._1224